Aminobenzoate degradation in Rickettsia akari (strain Hartford)
Subsystem of Path2Models BMID000000141978, a genome-scale metabolic model of Rickettsia akari (strain Hartford). It holds 1 reaction and 1 gene.
The model assigns no subsystems; reactions are grouped by the KEGG pathway of their KEGG reaction, so a group may be only a fragment of its pathway. Arrows are two-way because the pipeline did not curate directions.

reaction | equation | compartment | EC | gene rule | PMID
(S)-3-Hydroxybutanoyl-CoA hydro-lyase | H2O + crotonoyl-CoA(4-) <-> (S)-3-hydroxybutanoyl-CoA(4-) | intracellular | 4.2.1.-, 4.2.1.116, 4.2.1.17, 4.2.1.55 | A1C_04325 | -